NFructModel (HelgeMonsson/MasterThesis): Reactions with no subsystem
Organism: Escherichia coli str. K-12 substr. MG1655
15 reactions and 14 genes.

reaction | equation | compartment | EC | gene rule | PMID
DSBCGT: DsbC:glutathione thiotransferase | Protein disulfide isomerase II (oxidized) + 2 Reduced glutathione → Protein disulfide isomerase II (reduced) + Oxidized glutathione | periplasm | - | dsbC [b2893] | -
DSBDR: DsbD reductase | Fused thiol:disulfide interchange protein (oxidized) + Reduced thioredoxin → Fused thiol:disulfide interchange protein (reduced) + Oxidized thioredoxin | cytosol | - | (trxC [b2582] and dsbD [b4136]) or (trxA [b3781] and dsbD [b4136]) | -
DSBGGT: DsbG:glutathione thiotransferase | Periplasmic disulfide isomerase/thiol-disulphide oxidase (oxidized) + 2 Reduced glutathione → Periplasmic disulfide isomerase/thiol-disulphide oxidase (reduced) + Oxidized glutathione | periplasm | - | dsbG [b0604] | -
GRXR: Glutaredoxin reductase | Glutaredoxin (oxidized) + 2 Reduced glutathione → Glutaredoxin (reduced) + Oxidized glutathione | cytosol | 1.8.4.2 | grxB [b1064] or grxC [b3610] or grxD [b1654] or grxA [b0849] | -
NADHPO: NADH peroxidase | Hydrogen peroxide + H+ + NADH → 2 H2O + NAD+ | cytosol | 1.11.1.1 | ahpF [b0606] and ahpC [b0605] | -
PPTHpp: Phosphonate hydrogenase (periplasm) | H2O + Phosphonate → Hydrogen + Phosphate | periplasm | - | phoA [b0383] | -
SPODMpp: Superoxide dismutase | 2 H+ + 2 Superoxide anion → Hydrogen peroxide + O2 | periplasm | 1.15.1.1 | sodC [b1646] | -
TEO2M: Tellurite methyltransferase | S-Adenosyl-L-methionine + Tellurite → S-Adenosyl-L-homocysteine + Methanetelluronate | cytosol | - | tehB [b1430] | -
FixingMetaboliteIssue: ForFixingMetaboliteIssue | → BM_RNA + BM_DNA + BM_Protein + BM_Lipid + BM_CellWall + BM_Cofactor + BM_Inorganic | cytosol | - | - | - Closed in the default model.
NewBiomassReaction: New Biomass Reaction Rebuilt | 0.119576 BM_RNA + 0.0407907 BM_DNA + 0.802823 BM_Protein + 0.0812286 BM_Lipid + 0.0621491 BM_CellWall + 0.00345248 BM_Cofactor + 0.00982506 BM_Inorganic + 75.3772 ATP + 70.0288 H2O → 75.3772 ADP + 75.3772 H+ + 75.3732 Phosphate | cytosol | - | - | -
RNAIntoBiomassReaction: Sum of RNA components of biomass going into the biomass reaction | 0.809982 ATP + 0.617938 CTP + 0.995565 GTP + 0.666981 UTP → 3.09047 Diphosphate + BM_RNA | cytosol | - | - | -
DNAIntoBiomassReaction: Sum of DNA components of biomass going into the biomass reaction | 0.798848 DATP + 0.824829 DCTP + 0.824829 DGTP + 0.798848 DTTP → 3.24736 Diphosphate + BM_DNA | cytosol | - | - | -
ProteinIntoBiomassReaction: Sum of Protein components of biomass going into the biomass reaction | 0.760182 L-Alanine + 0.437727 L-Arginine + 0.356725 L-Asparagine + 0.356725 L-Aspartate + 0.135525 L-Cysteine + 0.389437 L-Glutamine + 0.389437 L-Glutamate + 0.906612 Glycine + 0.140198 L-Histidine + 0.429939 L-Isoleucine + 0.666718 L-Leucine + 0.507826 L-Lysine + 0.227432 L-Methionine + 0.274164 L-Phenylalanine + 0.327128 L-Proline + 0.31934 L-Serine + 0.375418 L-Threonine + 0.084119 L-Tryptophan + 0.204065 L-Tyrosine + 0.626216 L-Valine → BM_Protein | cytosol | - | - | -
CofactorIntoBiomassReaction: Sum of Cofactor components of biomass going into the biomass reaction | 0.0645912 10-Formyltetrahydrofolate + 0.00753081 [2Fe-2S] iron-sulfur cluster + 0.0645912 2-Octaprenyl-6-hydroxyphenol + 0.0753081 [4Fe-4S] iron-sulfur cluster + 0.0645912 S-Adenosyl-L-methionine + 0.000579293 Biotin + 0.166836 CoA + 0.0645912 FAD + 0.0645912 5,10-Methylenetetrahydrofolate + 0.530343 NAD+ + 0.129472 NADP+ + 0.0645912 Protoheme + 0.0645912 Pyridoxal 5'-phosphate + 0.0645912 Riboflavin + 0.0645912 Siroheme + 0.0283854 Succinyl-CoA + 0.0645912 5,6,7,8-Tetrahydrofolate + 0.0645912 Thiamine diphosphate → BM_Cofactor | cytosol | - | - | -
InorganicIntoBiomassReaction: Sum of Inorganic components of biomass going into the biomass reaction | 0.529768 Calcium + 0.529768 Chloride + 0.00254451 Co2+ + 0.0721624 Copper + 0.683456 Fe2+ + 0.794702 Fe3+ + 19.8668 Potassium + 0.882946 Magnesium + 0.0703303 Manganese + 0.000712464 Molybdate + 1.32447 Ammonium + 0.0328751 Nickel + 0.441524 Sulfate + 0.0347072 Zinc → BM_Inorganic | cytosol | - | - | -